Nucleotide Salvage Pathway in Achromobacter xylosoxidans
Subsystem of Achromobacter xylosoxidans GCA_027529805.1 (cristalzucsd/Achromobacter_xylosoxidans), a genome-scale metabolic model of Achromobacter xylosoxidans. It holds 126 reactions and 59 genes.
The model file names no subsystems; reactions are grouped by the subsystem or pathway that their identifiers have in BiGG, VMH, KEGG or MetaCyc, so a group may be only a fragment of its pathway.

reaction | equation | compartment | EC | gene rule | PMID
NDP3: Nucleoside diphosphatase  GDP | GDP + H2O -> H+ + Phosphate + GMP | cytoplasm | 3.6.1.6, 3.6.1.5, 3.6.1.42 | - | -
NTD9: 5'-nucleotidase (GMP) | GMP + H2O -> Phosphate + Guanosine | cytoplasm | 3.1.3.5 | G_MCZ8438444__46__1 or G_MCZ8439352__46__1 | -
GSNK: Guanosine kinase | ATP + Guanosine -> H+ + ADP + GMP | cytoplasm | 2.7.1.73 | - | -
GK1: Guanylate kinase (GMP:ATP) | ATP + GMP <-> ADP + GDP | cytoplasm | 2.7.4.8 | G_MCZ8442028__46__1 | -
NDP7: Nucleoside diphosphatase  UDP | H2O + UDP -> H+ + UMP + Phosphate | cytoplasm | 3.6.1.6, 3.6.1.5, 3.1.3.2, 3.6.1.9 | G_MCZ8442361__46__1 or G_MCZ8439504__46__1 | -
NTD2: 5'-nucleotidase (UMP) | UMP + H2O -> Phosphate + Uridine | cytoplasm | 3.1.3.5 | G_MCZ8438444__46__1 or G_MCZ8439352__46__1 | -
PYNP2r: Pyrimidine-nucleoside phosphorylase (uracil) | Phosphate + Uridine <-> Alpha-D-Ribose 1-phosphate + Uracil | cytoplasm | 2.4.2.3, 2.4.2.2 | - | -
PUNP1: Purine-nucleoside phosphorylase (Adenosine) | Phosphate + Adenosine <-> Alpha-D-Ribose 1-phosphate + Adenine | cytoplasm | 2.4.2.1 | - | -
PUNP2: Purine-nucleoside phosphorylase (Deoxyadenosine) | Phosphate + Deoxyadenosine <-> 2-Deoxy-D-ribose 1-phosphate + Adenine | cytoplasm | 2.4.2.1 | - | -
DURIPP: Deoxyuridine phosphorylase | Deoxyuridine + Phosphate <-> 2-Deoxy-D-ribose 1-phosphate + Uracil | cytoplasm | 2.4.2.3, 2.4.2.1, 2.4.2.4, 2.4.2.2 | - | -
TMDPP: Thymidine phosphorylase | Phosphate + Thymidine <-> 2-Deoxy-D-ribose 1-phosphate + Thymine | cytoplasm | 2.4.2.4, 2.4.2.2 | - | -
UPPRT: Uracil phosphoribosyltransferase | Uracil + 5-Phospho-alpha-D-ribose 1-diphosphate -> UMP + Diphosphate | cytoplasm | 2.4.2.9 | G_MCZ8439172__46__1 | -
UMPK: UMP kinase | UMP + ATP <-> ADP + UDP | cytoplasm | 2.7.4.4, 2.7.4.22, 2.7.4.14 | G_MCZ8439497__46__1 | -
DURADx: Dihydrouracil dehydrogenase (NAD) | NAD+ + 5,6-dihydrouracil <-> H+ + Uracil + NADH | cytoplasm | 1.3.1.1 | G_MCZ8440113__46__1 | -
PYROX: Pyrimidine oxygenase | H+ + O2 + Uracil + NADH -> Ureidoacrylate peracid + NAD+ | cytoplasm | - | G_MCZ8441734__46__1 | -
ADPT: Adenine phosphoribosyltransferase | 5-Phospho-alpha-D-ribose 1-diphosphate + Adenine -> Diphosphate + AMP | cytoplasm | 2.4.2.8, 2.4.2.7 | G_MCZ8439897__46__1 | -
ADD: Adenine deaminase | H+ + H2O + Adenine -> Ammonium + Hypoxanthine | cytoplasm | 3.5.4.2 | - | -
HXPRT: Hypoxanthine phosphoribosyltransferase (Hypoxanthine) | 5-Phospho-alpha-D-ribose 1-diphosphate + Hypoxanthine -> IMP + Diphosphate | cytoplasm | 2.4.2.8 | - | -
NTD11: 5'-nucleotidase (IMP) | IMP + H2O -> Phosphate + Inosine | cytoplasm | 3.1.3.5, 3.1.3.99 | G_MCZ8438444__46__1 or G_MCZ8439352__46__1 | -
PUNP5: Purine-nucleoside phosphorylase (Inosine) | Phosphate + Inosine <-> Alpha-D-Ribose 1-phosphate + Hypoxanthine | cytoplasm | 2.4.2.15, 2.4.2.1 | - | -
HXAND: Hypoxanthine dehydrogenase | NAD+ + H2O + Hypoxanthine -> H+ + Xanthine + NADH | cytoplasm | 1.17.1.4 | G_MCZ8442082__46__1 | -
XPPT: Xanthine phosphoribosyltransferase | Xanthine + 5-Phospho-alpha-D-ribose 1-diphosphate -> Diphosphate + Xanthosine 5'-phosphate | cytoplasm | 2.4.2.8, 2.4.2.22 | G_MCZ8441143__46__1 | -
NTD10: 5'-nucleotidase (XMP) | Xanthosine 5'-phosphate + H2O -> Xanthosine + Phosphate | cytoplasm | 3.1.3.5 | G_MCZ8438444__46__1 or G_MCZ8439352__46__1 | -
XAND: Xanthine dehydrogenase | Xanthine + NAD+ + H2O -> H+ + NADH + Urate | cytoplasm | 1.17.1.4 | G_MCZ8442082__46__1 | -
INSK: Insosine kinase | ATP + Inosine -> H+ + IMP + ADP | cytoplasm | 2.7.1.73 | - | -
URIK1: Uridine kinase  ATPUridine | ATP + Uridine -> H+ + UMP + ADP | cytoplasm | 2.7.1.48, 2.7.1.213 | - | -
NTPTP2: Nucleoside triphosphate tripolyhydrolase | H2O + GTP -> Inorganic triphosphate + Guanosine | cytoplasm | - | G_MCZ8441287__46__1 | -
RNDR1: Ribonucleoside-diphosphate reductase (ADP) | ADP + Reduced thioredoxin -> DADP + Oxidized thioredoxin + H2O | cytoplasm | 1.17.4.1 | G_MCZ8442266__46__1 and G_MCZ8442267__46__1 | -
NDPK8: Nucleoside-diphosphate kinase (ATP:dADP) | DADP + ATP <-> ADP + DATP | cytoplasm | 2.7.4.6 | G_MCZ8441128__46__1 | -
DATPHs: DATP amine hydrolysis (spontaneous) | H+ + DATP + H2O -> Ammonium + DITP(4-) | cytoplasm | - | none (spontaneous) | -
NTPP10: Nucleoside triphosphate pyrophosphorylase (ditp) | DITP(4-) + H2O -> H+ + DIMP C10H12N4O7P + Diphosphate | cytoplasm | 3.6.1.66, 3.6.1.- | G_MCZ8441944__46__1 | -
NTD12: 5'-nucleotidase (dIMP) | DIMP C10H12N4O7P + H2O -> Phosphate + Deoxyinosine | cytoplasm | - | G_MCZ8439352__46__1 | -
NTPP5: Nucleoside triphosphate pyrophosphorylase (datp) | DATP + H2O -> H+ + Diphosphate + DAMP | cytoplasm | 3.6.1.19, 3.6.1.9 | G_MCZ8439504__46__1 | -
NTD6: 5'-nucleotidase (dAMP) | H2O + DAMP -> Phosphate + Deoxyadenosine | cytoplasm | 3.1.3.5, 3.1.3.89 | G_MCZ8439352__46__1 | -
DADA: Deoxyadenosine deaminase | H+ + Deoxyadenosine + H2O -> Ammonium + Deoxyinosine | cytoplasm | 3.5.4.4 | G_MCZ8437532__46__1 | -
DADK: Deoxyadenylate kinase | ATP + DAMP <-> DADP + ADP | cytoplasm | 2.7.4.11, 2.7.4.13, 2.7.4.3 | G_MCZ8437429__46__1 | -
RNDR4: Ribonucleoside-diphosphate reductase (UDP) | Reduced thioredoxin + UDP -> DUDP + Oxidized thioredoxin + H2O | cytoplasm | 1.17.4.1 | G_MCZ8442266__46__1 and G_MCZ8442267__46__1 | -
NDPK6: Nucleoside-diphosphate kinase (ATP:dUDP) | DUDP + ATP <-> DUTP + ADP | cytoplasm | 2.7.4.6 | G_MCZ8441128__46__1 | -
DUTPDP: DUTP diphosphatase | DUTP + H2O -> H+ + Diphosphate + DUMP | cytoplasm | 3.6.1.-, 3.6.1.23, 3.6.1.9 | G_MCZ8437384__46__1 or G_MCZ8439504__46__1 | -
TMDS: Thymidylate synthase | 5,10-Methylenetetrahydrofolate + DUMP -> DTMP + 7,8-Dihydrofolate | cytoplasm | 2.1.1.45 | G_MCZ8438080__46__1 | -
NTD5: 5'-nucleotidase (dTMP) | DTMP + H2O -> Phosphate + Thymidine | cytoplasm | 3.1.3.35, 3.1.3.89, 3.1.3.5 | G_MCZ8439352__46__1 | -
TMDK1: Thymidine kinase (ATP:thymidine) | Thymidine + ATP -> H+ + ADP + DTMP | cytoplasm | 2.7.1.145, 2.7.1.21 | G_MCZ8440735__46__1 or G_MCZ8438024__46__1 | -
DTMPK: DTMP kinase | ATP + DTMP <-> ADP + DTDP | cytoplasm | 2.7.4.13, 2.7.4.12, 2.7.4.9 | G_MCZ8439462__46__1 | -
NDPK4: Nucleoside-diphosphate kinase (ATP:dTDP) | ATP + DTDP <-> ADP + DTTP | cytoplasm | 2.7.4.6 | G_MCZ8441128__46__1 | -
NTPP7: Nucleoside triphosphate pyrophosphorylase (dttp) | DTTP + H2O -> H+ + DTMP + Diphosphate | cytoplasm | 3.6.1.19, 3.6.1.9 | G_MCZ8439504__46__1 | -
PYK6: RE2954 | Phosphoenolpyruvate + H+ + DTDP -> DTTP + Pyruvate | cytoplasm | - | G_MCZ8436571__46__1 | -
NTD1: 5'-nucleotidase (dUMP) | H2O + DUMP -> Deoxyuridine + Phosphate | cytoplasm | 3.1.3.5, 3.1.3.89 | G_MCZ8438444__46__1 or G_MCZ8439352__46__1 | -
DURIK1: Deoxyuridine kinase (ATP:Deoxyuridine) | Deoxyuridine + ATP -> H+ + ADP + DUMP | cytoplasm | 2.7.1.145, 2.7.1.21 | G_MCZ8441655__46__1 | -
NTD4: 5'-nucleotidase (CMP) | H2O + CMP -> Cytidine + Phosphate | cytoplasm | 3.1.3.5, 3.1.3.91 | G_MCZ8439352__46__1 | -
CYTDK2: Cytidine kinase (GTP) | Cytidine + GTP -> H+ + GDP + CMP | cytoplasm | 2.7.1.48, 2.7.1.213 | G_MCZ8441787__46__1 | -
CYTDK1: ATP:cytidine 5'-phosphotransferase | Cytidine + ATP -> H+ + ADP + CMP | cytoplasm | 2.7.1.48, 2.7.1.213 | - | -
NTD7: 5'-nucleotidase (AMP) | H2O + AMP -> Phosphate + Adenosine | cytoplasm | 3.1.3.5 | G_MCZ8438444__46__1 or G_MCZ8439352__46__1 | -
ADNK1: Adenosine kinase | ATP + Adenosine -> H+ + ADP + AMP | cytoplasm | 2.7.1.74, 2.7.1.20 | G_MCZ8437429__46__1 | -
ADA: Adenosine deaminase | H+ + Adenosine + H2O -> Ammonium + Inosine | cytoplasm | 3.5.4.4 | G_MCZ8437532__46__1 | -
ADK1: Adenylate kinase | ATP + AMP <-> 2 ADP | cytoplasm | 2.7.4.3 | G_MCZ8437429__46__1 | -
NDPK2: Nucleoside-diphosphate kinase (ATP:UDP) | ATP + UDP <-> ADP + UTP | cytoplasm | 2.7.4.6 | G_MCZ8441128__46__1 | -
RNTR4c2: Ribonucleoside-triphosphate reductase (UTP) (flavodoxin) | 2 Flavodoxin reduced + 2 H+ + UTP -> DUTP + H2O + 2 Flavodoxin semi oxidized | cytoplasm | - | G_MCZ8440111__46__1 | -
NTPP8: Nucleoside triphosphate pyrophosphorylase (utp) | UTP + H2O -> H+ + UMP + Diphosphate | cytoplasm | 3.6.1.8, 3.6.1.9 | G_MCZ8439504__46__1 | -
NDPK1: Nucleoside-diphosphate kinase (ATP:GDP) | ATP + GDP <-> ADP + GTP | cytoplasm | 2.7.4.6 | G_MCZ8441128__46__1 | -
ADPRDP: ADPribose diphosphatase | ADPribose + H2O -> Alpha-D-Ribose 5-phosphate + 2 H+ + AMP | cytoplasm | 3.6.1.13 | G_MCZ8436728__46__1 or G_MCZ8437480__46__1 | -
AMPN: AMP nucleosidase | H2O + AMP -> Alpha-D-Ribose 5-phosphate + Adenine | cytoplasm | 3.2.2.4 | G_MCZ8442041__46__1 | -
CSND: Cytosine deaminase | H+ + H2O + Cytosine -> Ammonium + Uracil | cytoplasm | 3.5.4.1 | G_MCZ8439550__46__1 or G_MCZ8439550__46__1 or G_MCZ8436806__46__1 | -
AP5AH: Ap5A hydrolase | H2O + P1,P5-Bis(5'-adenosyl) pentaphosphate -> 2 H+ + ADP + ATP | cytoplasm | 3.6.1.61 | G_MCZ8442295__46__1 | -
ADNCYC: Adenylate cyclase | ATP -> Diphosphate + CAMP | cytoplasm | 4.6.1.1 | G_MCZ8438023__46__1 or G_MCZ8438023__46__1 or G_MCZ8439914__46__1 | -
PDE1: 3',5'-cyclic-nucleotide phosphodiesterase | H2O + CAMP -> H+ + AMP | cytoplasm | 3.1.4.53, 3.1.4.17 | G_MCZ8440566__46__1 or G_MCZ8438507__46__1 | -
NTP3: Nucleoside-triphosphatase (GTP) | H2O + GTP -> H+ + Phosphate + GDP | cytoplasm | 3.6.1.5, 3.6.5.5, 3.6.1.15, 3.6.5.3, 3.6.5.1, 3.6.5.2, 3.6.5.6, 3.6.5.4 | G_MCZ8439744__46__1 or G_MCZ8438381__46__1 or G_MCZ8442414__46__1 or G_MCZ8441138__46__1 | -
ADK3: Adentylate kinase (GTP) | GTP + AMP <-> ADP + GDP | cytoplasm | 2.7.4.10, 2.7.4.4 | G_MCZ8437429__46__1 | -
GP4GH: Gp4G hydrolase | P1,P4-Bis(5'-guanosyl) tetraphosphate + H2O -> 2 H+ + 2 GDP | cytoplasm | - | G_MCZ8442295__46__1 | -
CYTK1: Cytidylate kinase (CMP) | ATP + CMP <-> ADP + CDP | cytoplasm | 2.7.4.25, 2.7.4.14 | G_MCZ8439778__46__1 | -
CDPPH: CDP phosphohydrolase | H2O + CDP -> H+ + Phosphate + CMP | cytoplasm | 3.6.1.6, 3.6.1.5 | - | -
RNDR3: Ribonucleoside-diphosphate reductase (CDP) | Reduced thioredoxin + CDP -> Oxidized thioredoxin + H2O + DCDP | cytoplasm | 1.17.4.1 | G_MCZ8442266__46__1 and G_MCZ8442267__46__1 | -
NDPK7: Nucleoside-diphosphate kinase (ATP:dCDP) | ATP + DCDP <-> ADP + DCTP | cytoplasm | 2.7.4.6 | G_MCZ8441128__46__1 | -
DCTPD: DCTP deaminase | H+ + DCTP + H2O -> DUTP + Ammonium | cytoplasm | 3.5.4.13 | G_MCZ8438110__46__1 | -
NTPP3: Nucleoside triphosphate pyrophosphorylase (dctp) | DCTP + H2O -> H+ + Diphosphate + DCMP | cytoplasm | 3.6.1.9, 3.6.1.12, 3.6.1.65 | G_MCZ8439504__46__1 | -
CYTK2: Cytidylate kinase (dCMP) | ATP + DCMP <-> ADP + DCDP | cytoplasm | 2.7.4.13, 2.7.4.14, 2.7.4.25 | G_MCZ8439778__46__1 | -
NTD3: 5'-nucleotidase (dCMP) | DCMP + H2O -> Phosphate + Deoxycytidine | cytoplasm | 3.1.3.5, 3.1.3.89 | G_MCZ8438444__46__1 or G_MCZ8439352__46__1 | -
NDPK3: Nucleoside-diphosphate kinase (ATP:CDP) | ATP + CDP <-> CTP + ADP | cytoplasm | 2.7.4.6 | G_MCZ8441128__46__1 | -
NTP5: Nucleoside-triphosphatase (CTP) | CTP + H2O -> H+ + Phosphate + CDP | cytoplasm | 3.6.1.5, 3.6.1.15 | G_MCZ8439744__46__1 | -
RNDR3b: Ribonucleoside-diphosphate reductase (CDP) (glutaredoxin) | Glutaredoxin (reduced) + CDP -> H2O + DCDP + Glutaredoxin (oxidized) | cytoplasm | - | G_MCZ8442266__46__1 | -
PYK4: Pyruvate kinase(4) | Phosphoenolpyruvate + H+ + CDP -> CTP + Pyruvate | cytoplasm | 2.7.1.40 | G_MCZ8436571__46__1 | -
RNTR3c2: Ribonucleoside-triphosphate reductase (CTP) (flavodoxin) | 2 Flavodoxin reduced + 2 H+ + CTP -> DCTP + H2O + 2 Flavodoxin semi oxidized | cytoplasm | - | G_MCZ8440111__46__1 | -
NTPP4: Nucleoside triphosphate pyrophosphorylase (ctp) | CTP + H2O -> H+ + Diphosphate + CMP | cytoplasm | 3.6.1.8, 3.6.1.9, 3.6.1.65 | G_MCZ8439504__46__1 | -
NTD8pp: 5'-nucleotidase (dGMP) | H2O + DGMP -> Deoxyguanosine + Phosphate | periplasm | 3.1.3.5, 3.1.3.89 | G_MCZ8438444__46__1 or G_MCZ8439352__46__1 | -
RNDR4b: Ribonucleoside-diphosphate reductase (UDP) (glutaredoxin) | Glutaredoxin (reduced) + UDP -> DUDP + H2O + Glutaredoxin (oxidized) | cytoplasm | - | G_MCZ8442266__46__1 | -
RNDR1b: Ribonucleoside-diphosphate reductase (ADP) (glutaredoxin) | ADP + Glutaredoxin (reduced) -> DADP + H2O + Glutaredoxin (oxidized) | cytoplasm | - | (G_MCZ8442267__46__1 and G_MCZ8442266__46__1) or (G_MCZ8438679__46__1 and G_MCZ8438677__46__1) | -
RNDR2b: Ribonucleoside-diphosphate reductase (GDP) (glutaredoxin) | Glutaredoxin (reduced) + GDP -> DGDP + H2O + Glutaredoxin (oxidized) | cytoplasm | - | (G_MCZ8442267__46__1 and G_MCZ8442266__46__1) or (G_MCZ8438679__46__1 and G_MCZ8438677__46__1) | -
NDPK5: Nucleoside-diphosphate kinase (ATP:dGDP) | DGDP + ATP <-> ADP + DGTP | cytoplasm | 2.7.4.6 | G_MCZ8441128__46__1 | -
NTPTP1: Nucleoside triphosphate tripolyhydrolase | H2O + DGTP -> Inorganic triphosphate + Deoxyguanosine | cytoplasm | 3.1.5.1 | G_MCZ8441287__46__1 | -
NTPP1: Nucleoside triphosphate pyrophosphorylase (dgtp) | H2O + DGTP -> H+ + Diphosphate + DGMP | cytoplasm | 3.6.1.-, 3.6.1.19, 3.6.1.9 | G_MCZ8439504__46__1 | -
NTD8: 5'-nucleotidase (dGMP) | DGMP + H2O -> Phosphate + Deoxyguanosine | cytoplasm | 3.1.3.5, 3.1.3.89 | G_MCZ8438444__46__1 or G_MCZ8439352__46__1 | -
DGK1: Deoxyguanylate kinase (dGMP:ATP) | ATP + DGMP <-> ADP + DGDP | cytoplasm | 2.7.4.13, 2.7.4.12, 2.7.4.8 | G_MCZ8442028__46__1 | -
GUACYC: Guanylate cyclase | GTP -> Diphosphate + 3',5'-Cyclic GMP | cytoplasm | 4.6.1.2, 4.6.1.1 | G_MCZ8438023__46__1 or G_MCZ8438023__46__1 or G_MCZ8439914__46__1 | -
PDE4: 3',5'-cyclic-nucleotide phosphodiesterase | H2O + 3',5'-Cyclic GMP -> H+ + GMP | cytoplasm | 3.1.4.35, 3.1.4.17 | G_MCZ8440566__46__1 or G_MCZ8438507__46__1 | -
ATPHs: ATP amine hydrolysis (spontaneous) | H+ + ATP + H2O -> Ammonium + ITP | cytoplasm | 3.5.4.17, 3.5.4.18 | none (spontaneous) | -
ADK4: Adentylate kinase (ITP) | ITP + AMP <-> ADP + IDP | cytoplasm | - | G_MCZ8437429__46__1 | -
NTP10: Nucleoside-triphosphatase (ITP) | H2O + ITP -> H+ + Phosphate + IDP | cytoplasm | 3.6.1.5 | G_MCZ8439744__46__1 | -
NTPP9: Nucleoside triphosphate pyrophosphorylase (itp) | H2O + ITP -> H+ + IMP + Diphosphate | cytoplasm | 3.6.1.8, 3.6.1.-, 3.6.1.9 | G_MCZ8439504__46__1 | -
NTD10pp: 5'-nucleotidase (XMP) | H2O + Xanthosine 5'-phosphate -> Xanthosine + Phosphate | periplasm | 3.1.3.5 | G_MCZ8438444__46__1 or G_MCZ8439352__46__1 | -
NTD1pp: 5'-nucleotidase (dUMP) | DUMP + H2O -> Deoxyuridine + Phosphate | periplasm | 3.1.3.5, 3.1.3.89 | G_MCZ8438444__46__1 or G_MCZ8439352__46__1 | -
NTD2pp: 5'-nucleotidase (UMP) | H2O + UMP -> Uridine + Phosphate | periplasm | 3.1.3.5 | G_MCZ8438444__46__1 or G_MCZ8439352__46__1 | -
NTD3pp: 5'-nucleotidase (dCMP) | H2O + DCMP -> Deoxycytidine + Phosphate | periplasm | 3.1.3.5, 3.1.3.89 | G_MCZ8438444__46__1 or G_MCZ8439352__46__1 | -
NTD4pp: 5'-nucleotidase (CMP) | H2O + CMP -> Cytidine + Phosphate | periplasm | 3.1.3.5, 3.1.3.91 | G_MCZ8438444__46__1 or G_MCZ8439352__46__1 | -
NTD5pp: 5'-nucleotidase (dTMP) | H2O + DTMP -> Thymidine + Phosphate | periplasm | 3.1.3.35, 3.1.3.89, 3.1.3.5 | G_MCZ8438444__46__1 or G_MCZ8439352__46__1 | -
NTD6pp: 5'-nucleotidase (dAMP) | H2O + DAMP -> Phosphate + Deoxyadenosine | periplasm | 3.1.3.5, 3.1.3.89 | G_MCZ8438444__46__1 or G_MCZ8439352__46__1 | -
NTD7pp: 5'-nucleotidase (AMP) | H2O + AMP -> Adenosine + Phosphate | periplasm | 3.1.3.5 | G_MCZ8438444__46__1 or G_MCZ8439352__46__1 | -
NTD9pp: 5'-nucleotidase (GMP) | H2O + GMP -> Guanosine + Phosphate | periplasm | 3.1.3.5 | G_MCZ8438444__46__1 or G_MCZ8439352__46__1 | -
RNDR2: Ribonucleoside-diphosphate reductase (GDP) | GDP + Reduced thioredoxin -> DGDP + Oxidized thioredoxin + H2O | cytoplasm | 1.17.4.1 | G_MCZ8442266__46__1 and G_MCZ8442267__46__1 | -
GUAPRT: Guanine phosphoribosyltransferase | Guanine + 5-Phospho-alpha-D-ribose 1-diphosphate -> Diphosphate + GMP | cytoplasm | 2.4.2.8, 2.4.2.7, 2.4.2.22 | G_MCZ8441143__46__1 or G_MCZ8439897__46__1 | -
NTD11pp: 5'-nucleotidase (IMP) | H2O + IMP -> Inosine + Phosphate | periplasm | 3.1.3.5, 3.1.3.99 | G_MCZ8438444__46__1 or G_MCZ8439352__46__1 | -
DGUNC: Diguanylate cyclase | 2 GTP -> Cyclic diguanosine monophosphate + 2 Diphosphate | cytoplasm | - | G_MCZ8440255__46__1 or G_MCZ8440837__46__1 or G_MCZ8437926__46__1 or G_MCZ8440672__46__1 or G_MCZ8437841__46__1 | -
LDGUNPD: Linear diguanylate phosphodiesterase | 5-Phosphoguanylyl(3->5)guanosine + H2O -> H+ + 2 GMP | cytoplasm | - | G_MCZ8439022__46__1 | -
RNTR1c2: Ribonucleoside-triphosphate reductase (ATP) (flavodoxin) | 2 Flavodoxin reduced + 2 H+ + ATP -> DATP + H2O + 2 Flavodoxin semi oxidized | cytoplasm | - | G_MCZ8440111__46__1 | -
RNTR2c2: Ribonucleoside-triphosphate reductase (GTP) (flavodoxin) | 2 Flavodoxin reduced + 2 H+ + GTP -> H2O + 2 Flavodoxin semi oxidized + DGTP | cytoplasm | - | G_MCZ8440111__46__1 | -
AP4AS: Ap4A synthetase | H+ + 2 ATP -> Diphosphate + P1,P4-Bis(5'-adenosyl) tetraphosphate | cytoplasm | 2.7.7 | G_MCZ8436980__46__1 | -
AP4AH: Ap4A hydrolase | H2O + P1,P4-Bis(5'-adenosyl) tetraphosphate -> 2 H+ + 2 ADP | cytoplasm | 3.6.1.41 | G_MCZ8442295__46__1 | -
PYK2: Pyruvate kinase(2) | Phosphoenolpyruvate + H+ + UDP -> UTP + Pyruvate | cytoplasm | 2.7.1.40 | G_MCZ8436571__46__1 | -
PYK3: Pyruvate kinase(3) | Phosphoenolpyruvate + H+ + GDP -> GTP + Pyruvate | cytoplasm | 2.7.1.40 | G_MCZ8436571__46__1 | -
NNATr: Nicotinate-nucleotide adenylyltransferase | H+ + ATP + Nicotinate D-ribonucleotide <-> Diphosphate + Deamino-NAD+ | cytoplasm | 2.7.7.18, 2.7.7.1 | G_MCZ8442432__46__1 | -
GTPHs: GTP amine hydrolysis (spontaneous) | H+ + H2O + GTP -> XTP + Ammonium | cytoplasm | - | G_MCZ8439950__46__1 | -
NTPP11: Nucleoside triphosphate pyrophosphorylase (xtp) | XTP + H2O -> H+ + Diphosphate + Xanthosine 5'-phosphate | cytoplasm | 3.6.1.66, 3.6.1.- | G_MCZ8441944__46__1 | -
POAACR: Peroxyaminoacrylate reductase | NADH + Peroxyaminoacrylate -> NAD+ + H2O + 3-Aminoacrylate | cytoplasm | - | G_MCZ8437998__46__1 | -
3AMACHYD: 3-aminoacrylate hydrolase | H+ + H2O + 3-Aminoacrylate -> Ammonium + Malonate semialdehyde | cytoplasm | 3.5.1.- | G_MCZ8440745__46__1 | -
MSAR: Malonic semialdehyde reductase | H+ + Malonate semialdehyde + NADPH -> NADP+ + 3-Hydroxypropanoate | cytoplasm | 1.1.1.298, 1.1.1.- | G_MCZ8441264__46__1 | -
CBMD: Carbamate deaminase | 2 H+ + Carbamate -> Ammonium + CO2 | cytoplasm | 4.2.1.104, 3.5.1.110 | G_MCZ8437840__46__1 | -
NTPP2: Nucleoside triphosphate pyrophosphorylase (gtp) | H2O + GTP -> H+ + Diphosphate + GMP | cytoplasm | 3.6.1.8, 3.6.1.-, 3.6.1.9 | G_MCZ8439504__46__1 | -
NTPP6: Nucleoside triphosphate pyrophosphorylase (atp) | ATP + H2O -> H+ + Diphosphate + AMP | cytoplasm | 3.6.1.8, 3.6.1.9 | G_MCZ8439504__46__1 | -